Cardiolipin Biosynthesis CL(i-12:0/i-15:0/a-25:0/i-22:0)[rac] (SMP0401618, PW412757)

Organism: Homo sapiens
Category: Metabolite Pathway / Metabolic

Summary
Cardiolipin (CL) is an important component of the inner mitochondrial membrane where it constitutes about 20% of the total lipid composition. It is essential for the optimal function of numerous enzymes that are involved in mitochondrial energy metabolism (Wikipedia). Cardiolipin biosynthesis occurs mainly in the mitochondria, but there also exists an alternative synthesis route for CDP-diacylglycerol that takes place in the endoplasmic reticulum. This second route may supplement this pathway. All membrane-localized enzymes are coloured dark green in the image. First, dihydroxyacetone phosphate (or glycerone phosphate) from glycolysis is used by the cytosolic enzyme glycerol-3-phosphate dehydrogenase [NAD(+)] to synthesize sn-glycerol 3-phosphate. Second, the mitochondrial outer membrane enzyme glycerol-3-phosphate acyltransferase esterifies an acyl-group to the sn-1 position of sn-glycerol 3-phosphate to form 1-acyl-sn-glycerol 3-phosphate (lysophosphatidic acid or LPA). Third, the enzyme 1-acyl-sn-glycerol-3-phosphate acyltransferase converts LPA into phosphatidic acid (PA or 1,2-diacyl-sn-glycerol 3-phosphate) by esterifying an acyl-group to the sn-2 position of the glycerol backbone. PA is then transferred to the inner mitochondrial membrane to continue cardiolipin synthesis. Fourth, magnesium-dependent phosphatidate cytidylyltransferase catalyzes the conversion of PA into CDP-diacylglycerol. Fifth, CDP-diacylglycerol--glycerol-3-phosphate 3-phosphatidyltransferase synthesizes phosphatidylglycerophosphate (PGP). Sixth, phosphatidylglycerophosphatase and protein-tyrosine phosphatase dephosphorylates PGP to form phosphatidylglycerol (PG). Last, cardiolipin synthase catalyzes the synthesis of cardiolipin by transferring a phosphatidyl group from a second CDP-diacylglycerol to PG. It requires a divalent metal cation cofactor.

Reactions among these elements
1. Dihydroxyacetone phosphate + NADH => Glycerol 3-phosphate + NAD; catalysed by Glycerol-3-phosphate dehydrogenase [NAD(+)], cytoplasmic (GPD1)
2. Isododecanoyl-CoA + Glycerol 3-phosphate => Coenzyme A + LysoPA(i-12:0/0:0); catalysed by Glycerol-3-phosphate acyltransferase (GPAM)
3. LysoPA(i-12:0/0:0) + Isopentadecanoyl-CoA => PA(i-12:0/i-15:0) + Coenzyme A; catalysed by 1-Acyl-sn-glycerol-3-phosphate acyltransferase epsilon (AGPAT5)
4. Cytidine triphosphate + PA(i-12:0/i-15:0) => Pyrophosphate + CDP-DG(i-12:0/i-15:0); catalysed by Phosphatidate cytidylyltransferase 2 (CDS2)
5. CDP-DG(i-12:0/i-15:0) + Glycerol 3-phosphate => PGP(i-12:0/i-15:0) + Cytidine monophosphate; catalysed by CDP-diacylglycerol--glycerol-3-phosphate 3-phosphatidyltransferase, mitochondrial (PGS1)

Proteins
Glycerol-3-phosphate dehydrogenase [NAD(+)], cytoplasmic (GPD1, P21695); 1-Acyl-sn-glycerol-3-phosphate acyltransferase epsilon (AGPAT5, Q9NUQ2); Phosphatidate cytidylyltransferase 2 (CDS2, O95674); CDP-diacylglycerol--glycerol-3-phosphate 3-phosphatidyltransferase, mitochondrial (PGS1, Q32NB8); Phosphatidylglycerophosphatase and protein-tyrosine phosphatase 1 (PTPMT1, Q8WUK0); Cardiolipin synthase (CRLS1, Q9UJA2); Glycerol-3-phosphate acyltransferase

Genes in the diagram
GPAM

Metabolites
CDP-DG(a-25:0/i-22:0); CDP-DG(i-12:0/i-15:0); Coenzyme A; Cytidine monophosphate; Cytidine triphosphate; Dihydroxyacetone phosphate; Glycerol 3-phosphate; Hydrogen Ion; Isododecanoyl-CoA; Isopentadecanoyl-CoA; LysoPA(i-12:0/0:0); NAD; NADH; PA(i-12:0/i-15:0); PG(16:0/16:0); PGP(i-12:0/i-15:0); Phosphate; Pyrophosphate; Water

References
PMID 16678169, PMID 21173190, PMID 22409430, PMID 16460752, PMID 24549054, PMID 7772607, PMID 14702039, PMID 17974005